P2_G8 (Mvgnu/glyclact): Pentose phosphate pathway
Organism: an organism or community that the file does not name
14 reactions and 11 genes.
The model file names no subsystems; reactions are grouped by the subsystem or pathway that their identifiers have in BiGG, VMH, KEGG or MetaCyc, so a group may be only a fragment of its pathway.

- 2-Dehydro-3-deoxy-D-gluconate 6-phosphate → Glyceraldehyde 3-phosphate + Pyruvate in the cytosol. 2-dehydro-3-deoxy-phosphogluconate aldolase (EC 4.1.2.14, 4.1.2.55), encoded by MBJDDIIC_00398. Rhea 17089, 17090; KEGG R05605; MetaNetX MNXR97897.
- Glyceraldehyde 3-phosphate + Sedoheptulose 7-phosphate ⇌ D-Erythrose 4-phosphate + D-Fructose 6-phosphate in the cytosol. Transaldolase (EC 2.2.1.2), encoded by MBJDDIIC_02212. Rhea 17053, 17054; KEGG R01827; MetaNetX MNXR104715.
- Sedoheptulose 1,7-bisphosphate ⇌ Dihydroxyacetone phosphate + D-Erythrose 4-phosphate in the cytosol. Sedoheptulose 1,7-bisphosphate D-glyceraldehyde-3-phosphate-lyase (EC 4.1.2.13), encoded by MBJDDIIC_02171. Rhea 30167, 30168; KEGG R01829; MetaNetX MNXR99461.
- D-Erythrose 4-phosphate + D-Xylulose 5-phosphate ⇌ D-Fructose 6-phosphate + Glyceraldehyde 3-phosphate in the cytosol. Transketolase (EC 2.2.1.1), encoded by MBJDDIIC_02121 or MBJDDIIC_02123 or (MBJDDIIC_02121 and MBJDDIIC_02123). Rhea 27626, 27627; KEGG R01830; MetaNetX MNXR104869.
- Alpha-D-Ribose 5-phosphate + D-Xylulose 5-phosphate ⇌ Glyceraldehyde 3-phosphate + Sedoheptulose 7-phosphate in the cytosol. Transketolase (EC 2.2.1.1), encoded by MBJDDIIC_02121 or MBJDDIIC_02123 or (MBJDDIIC_02121 and MBJDDIIC_02123). MetaNetX MNXR104868.
- ATP + Sedoheptulose 7-phosphate → ADP + H+ + Sedoheptulose 1,7-bisphosphate in the cytosol. Phosphofructokinase (s7p) (EC 2.7.1.11), encoded by MBJDDIIC_00404. Rhea 31443, 31444; KEGG R01843; MetaNetX MNXR102510.
- H2O + Sedoheptulose 1,7-bisphosphate → Phosphate + Sedoheptulose 7-phosphate in the cytosol. Sedoheptulose-bisphosphatase (EC 3.1.3.11, 3.1.3.37), no gene assigned. Rhea 17461, 17462; KEGG R01845; MetaNetX MNXR104279.
- Beta D glucose 6 phosphate + NADP+ → 6-phospho-D-glucono-1,5-lactone + H+ + NADPH in the cytosol. Beta-D-Glucose-6-phosphate NADP+ 1-oxoreductase (EC 1.1.1.363, 1.1.1.49), no gene assigned. KEGG R02736; MetaNetX MNXR99903.
- D-Glucose 6-phosphate + NADP+ ⇌ 6-phospho-D-glucono-1,5-lactone + H+ + NADPH in the cytosol. Glucose 6-phosphate dehydrogenase (EC 1.1.1.363, 1.1.1.49), encoded by MBJDDIIC_00051. Rhea 15841, 15842; KEGG R00835; MetaNetX MNXR99907.
- 6-phospho-D-glucono-1,5-lactone + H2O → 6-Phospho-D-gluconate + H+ in the cytosol. 6-phosphogluconolactonase (EC 3.1.1.31), encoded by MBJDDIIC_00052. Rhea 12556, 12557; KEGG R02035; MetaNetX MNXR102539.
- 6-Phospho-D-gluconate + NADP+ → CO2 + NADPH + D-Ribulose 5-phosphate in the cytosol. Phosphogluconate dehydrogenase (EC 1.1.1.351, 1.1.1.44), encoded by MBJDDIIC_00050. Rhea 10116, 10117; KEGG R01528; MetaNetX MNXR100389.
- D-Ribulose 5-phosphate ⇌ D-Xylulose 5-phosphate in the cytosol. Ribulose 5-phosphate 3-epimerase (EC 5.1.3.1), encoded by MBJDDIIC_02344. Rhea 13677, 13678; KEGG R01529; MetaNetX MNXR104083.
- Alpha-D-Ribose 5-phosphate ⇌ D-Ribulose 5-phosphate in the cytosol. Ribose-5-phosphate isomerase (EC 5.3.1.6), encoded by MBJDDIIC_00854. MetaNetX MNXR104084.
- D-Glucose 6-phosphate + NAD+ → 6-phospho-D-glucono-1,5-lactone + H+ + NADH in the cytosol. G6PDH1 (EC 1.1.1.363, 1.1.1.388), no gene assigned. Rhea 38215, 38216; KEGG R10520; MetaNetX MNXR99906.

Genes: MBJDDIIC_00398, MBJDDIIC_02171, MBJDDIIC_00051, MBJDDIIC_00050, MBJDDIIC_00404, MBJDDIIC_00052, MBJDDIIC_02344, MBJDDIIC_00854, MBJDDIIC_02212, MBJDDIIC_02121, MBJDDIIC_02123